Cardiolipin Biosynthesis CL(a-13:0/i-13:0/18:2(9Z,11Z)/i-17:0)[rac] (SMP0433466, PW448115)

Organism: Mus musculus
Category: Metabolite Pathway / Metabolic
Propagated by homology from PW386403

Reactions among these elements:
1. Dihydroxyacetone phosphate + NADH => Glycerol 3-phosphate + NAD; catalyst: Glycerol-3-phosphate dehydrogenase [NAD(+)], cytoplasmic (Gpd1)
2. Anteisotridecanoyl-CoA + Glycerol 3-phosphate => Coenzyme A + LysoPA(a-13:0/0:0); catalyst: Glycerol-3-phosphate acyltransferase
3. LysoPA(a-13:0/0:0) + Isotridecanoyl-CoA => PA(a-13:0/i-13:0) + Coenzyme A; catalyst: 1-Acyl-sn-glycerol-3-phosphate acyltransferase epsilon
4. Cytidine triphosphate + PA(a-13:0/i-13:0) => Pyrophosphate + CDP-DG(a-13:0/i-13:0); catalyst: Phosphatidate cytidylyltransferase 2
5. CDP-DG(a-13:0/i-13:0) + Glycerol 3-phosphate => PGP(a-13:0/i-13:0) + Cytidine monophosphate; catalyst: CDP-diacylglycerol--glycerol-3-phosphate 3-phosphatidyltransferase, mitochondrial

Proteins:
Glycerol-3-phosphate dehydrogenase [NAD(+)], cytoplasmic (Gpd1, P13707); Glycerol-3-phosphate dehydrogenase [NAD(+)], cytoplasmic (Gpd1, Q5DTS5); 1-Acyl-sn-glycerol-3-phosphate acyltransferase epsilon (Agpat5, Q9D1E8); 1-acyl-sn-glycerol-3-phosphate acyltransferase epsilon (Agpat5, Q8CGN6); Phosphatidate cytidylyltransferase 2 (Cds2, Q99L43); Phosphatidate cytidylyltransferase 2 (Cds2, Q6NSU1); CDP-diacylglycerol--glycerol-3-phosphate 3-phosphatidyltransferase, mitochondrial (Pgs1, Q8BHF7); CDP-diacylglycerol--glycerol-3-phosphate 3-phosphatidyltransferase, mitochondrial (Pgs1, Q8R4R7); Phosphatidylglycerophosphatase and protein-tyrosine phosphatase 1 (Ptpmt1, Q66GT5); Phosphatidylglycerophosphatase and protein-tyrosine phosphatase 1 (Ptpmt1, Q9D622); Glycerol-3-phosphate acyltransferase; Cardiolipin synthase

Genes in the diagram:
Gpam, Crls1

Metabolites:
Anteisotridecanoyl-CoA; CDP-DG(18:2(9Z,11Z)/i-17:0); CDP-DG(a-13:0/i-13:0); Coenzyme A; Cytidine monophosphate; Cytidine triphosphate; Dihydroxyacetone phosphate; Glycerol 3-phosphate; Hydrogen Ion; Isotridecanoyl-CoA; LysoPA(a-13:0/0:0); NAD; NADH; PA(a-13:0/i-13:0); PG(16:0/16:0); PGP(a-13:0/i-13:0); Phosphate; Pyrophosphate; Water

Description:
Cardiolipin (CL) is an important component of the inner mitochondrial membrane where it constitutes about 20% of the total lipid composition. It is essential for the optimal function of numerous enzymes that are involved in mitochondrial energy metabolism (Wikipedia). Cardiolipin biosynthesis occurs mainly in the mitochondria, but there also exists an alternative synthesis route for CDP-diacylglycerol that takes place in the endoplasmic reticulum. This second route may supplement this pathway. All membrane-localized enzymes are coloured dark green in the image. First, dihydroxyacetone phosphate (or glycerone phosphate) from glycolysis is used by the cytosolic enzyme glycerol-3-phosphate dehydrogenase [NAD(+)] to synthesize sn-glycerol 3-phosphate. Second, the mitochondrial outer membrane enzyme glycerol-3-phosphate acyltransferase esterifies an acyl-group to the sn-1 position of sn-glycerol 3-phosphate to form 1-acyl-sn-glycerol 3-phosphate (lysophosphatidic acid or LPA). Third, the enzyme 1-acyl-sn-glycerol-3-phosphate acyltransferase converts LPA into phosphatidic acid (PA or 1,2-diacyl-sn-glycerol 3-phosphate) by esterifying an acyl-group to the sn-2 position of the glycerol backbone. PA is then transferred to the inner mitochondrial membrane to continue cardiolipin synthesis. Fourth, magnesium-dependent phosphatidate cytidylyltransferase catalyzes the conversion of PA into CDP-diacylglycerol. Fifth, CDP-diacylglycerol--glycerol-3-phosphate 3-phosphatidyltransferase synthesizes phosphatidylglycerophosphate (PGP). Sixth, phosphatidylglycerophosphatase and protein-tyrosine phosphatase dephosphorylates PGP to form phosphatidylglycerol (PG). Last, cardiolipin synthase catalyzes the synthesis of cardiolipin by transferring a phosphatidyl group from a second CDP-diacylglycerol to PG. It requires a divalent metal cation cofactor.

References:
PMID 3027100, PMID 3755721, PMID 3015943, PMID 1721057, PMID 16682971, PMID 16141072